One subsystem of redball (asaldivar93/haematococcus_lacustris), a genome-scale metabolic model of an organism or community that the file does not name: 5 reactions and 13 genes.

1. AMP,sulfite:glutathione-disulfide oxidoreductase (adenosine-5'-phosphosulfate-forming), chloroplast, EC 1.8.4.9
   AMP + Oxidized glutathione + H+ + HSO3 <-> Adenosine 5'-phosphosulfate + 2 Reduced glutathione  (chloroplast)
   Genes: KAJ9528118.1 or KAJ9528350.1 or KAJ9528521.1

2. glutathione:protein-disulfide oxidoreductase, EC 1.8.4.2
   Oxidized glutathione + Protein dithiol <-> 2 Reduced glutathione + Protein disulfide  (chloroplast)
   Genes: KAJ9505470.1 or KAJ9512563.1 or KAJ9513067.1 or KAJ9523297.1 or KAJ9523485.1

3. AMP,sulfite:glutathione-disulfide oxidoreductase (adenosine-5'-phosphosulfate-forming), mitochondria, EC 1.8.4.9
   AMP + Oxidized glutathione + H+ + HSO3 <-> Adenosine 5'-phosphosulfate + 2 Reduced glutathione  (mitochondrion)
   Genes: KAJ9528118.1 or KAJ9528350.1 or KAJ9528521.1

4. AMP,sulfite:glutathione-disulfide oxidoreductase (adenosine-5'-phosphosulfate-forming), cytosol, EC 1.8.4.9
   AMP + Oxidized glutathione + H+ + HSO3 <-> Adenosine 5'-phosphosulfate + 2 Reduced glutathione  (cytoplasm)
   Genes: KAJ9528118.1 or KAJ9528350.1 or KAJ9528521.1

5. glutathione:hydrogen-peroxide oxidoreductase
   2 Reduced glutathione + Hydrogen peroxide -> Oxidized glutathione + 2 H2O  (cytoplasm)
   Genes: KAJ9505360.1 or KAJ9516046.1 or KAJ9522965.1 or KAJ9523166.1 or KAJ9528459.1

Subsystem: G_Glutathione metabolism